One subsystem of EMBL GEMs Corynebacterium variabile NRRL B 4201, a genome-scale metabolic model of Corynebacterium variabile NRRL B 4201: 3 reactions and 1 gene.
The model file names no subsystems; reactions are grouped by the subsystem or pathway that their identifiers have in BiGG, VMH, KEGG or MetaCyc, so a group may be only a fragment of its pathway.

1. Acetoin dehydrogenase, EC 1.1.1.303
   NAD+ + R Acetoin -> H+ + NADH + Diacetyl  (cytosol)
   Genes: WP_030193974.1

2. Acetoin dehydrogenase
   NADP+ + R Acetoin -> H+ + NADPH + Diacetyl  (cytosol)
   Genes: WP_030193974.1

3. HCO3 equilibration reaction, EC 4.2.1.1
   CO2 + H2O <-> H+ + Bicarbonate  (cytosol)
   Genes: none (spontaneous)

Subsystem: Butanoate metabolism